Path2Models BMID000000141334: Stilbenoid, diarylheptanoid and gingerol biosynthesis
Organism: Fusobacterium nucleatum subsp. nucleatum (strain ATCC 25586 / CIP 101130 / JCM 8532 / LMG 13131)
1 reaction and 1 gene.
The model assigns no subsystems; reactions are grouped by the KEGG pathway of their KEGG reaction, so a group may be only a fragment of its pathway. Arrows are two-way because the pipeline did not curate directions.

reaction | equation | compartment | EC | gene rule | PMID
S-Adenosyl-L-methionine:caffeoyl-CoA 3-O-methyltransferase | H(+) + S-adenosyl-L-homocysteine + feruloyl-CoA ⇌ S-adenosyl-L-methionine + caffeoyl-CoA | intracellular | 2.1.1.104 | FN0314 | -